# Cardiolipin Biosynthesis CL(i-14:0/i-12:0/a-25:0/i-22:0) (SMP0061753, PW062705)

Organism: Homo sapiens
Category: Disease

## Summary
Cardiolipin (CL) is an important component of the inner mitochondrial membrane where it constitutes about 20% of the total lipid composition. It is essential for the optimal function of numerous enzymes that are involved in mitochondrial energy metabolism. (Wikipedia) Cardiolipin biosynthesis occurs mainly in the mitochondria, but there also exists an alternative synthesis route for CDP-diacylglycerol that takes place in the endoplasmic reticulum. This second route may supplement this pathway. All membrane-localized enzymes are coloured dark green in the image. First, dihydroxyacetone phosphate (or glycerone phosphate) from glycolysis is used by the cytosolic enzyme glycerol-3-phosphate dehydrogenase [NAD(+)] to synthesize sn-glycerol 3-phosphate. Second, the mitochondrial outer membrane enzyme glycerol-3-phosphate acyltransferase esterifies an acyl-group to the sn-1 position of sn-glycerol 3-phosphate to form 1-acyl-sn-glycerol 3-phosphate (lysophosphatidic acid or LPA). Third, the enzyme 1-acyl-sn-glycerol-3-phosphate acyltransferase converts LPA into phosphatidic acid (PA or 1,2-diacyl-sn-glycerol 3-phosphate) by esterifying an acyl-group to the sn-2 position of the glycerol backbone. PA is then transferred to the inner mitochondrial membrane to continue cardiolipin synthesis. Fourth, magnesium-dependent phosphatidate cytidylyltransferase catalyzes the conversion of PA into CDP-diacylglycerol. Fifth, CDP-diacylglycerol--glycerol-3-phosphate 3-phosphatidyltransferase synthesizes phosphatidylglycerophosphate (PGP). Sixth, phosphatidylglycerophosphatase and protein-tyrosine phosphatase dephosphorylates PGP to form phosphatidylglycerol (PG). Last, cardiolipin synthase catalyzes the synthesis of cardiolipin by transferring a phosphatidyl group from a second CDP-diacylglycerol to PG. It requires a divalent metal cation cofactor. Newly synthesized cardiolipins undergo remodeling, a process carried out by the enzyme tafazzin. A mutated tafazzin gene disrupts this post-synthetic remodeling and causes Barth syndrome (BTHS), an X-linked human disease (PMID: 16973164). BTHS patients seem to lack acyl specificity and consequently, many potential cardiolipin species can exist (PMID: 16226238).

## Steps
1. NADH + Dihydroxyacetone phosphate + Hydrogen Ion => NAD + Glycerol 3-phosphate; catalysed by Glycerol-3-phosphate dehydrogenase [NAD(+)], cytoplasmic (GPD1)
2. Isotetradecanoyl-CoA + Glycerol 3-phosphate => Coenzyme A + LPA(i-14:0/0:0); catalysed by Glycerol-3-phosphate acyltransferase 1, mitochondrial (GPAM)
3. LPA(i-14:0/0:0) + Isododecanoyl-CoA => Coenzyme A + PA(i-14:0/i-12:0); catalysed by 1-acyl-sn-glycerol-3-phosphate acyltransferase epsilon (AGPAT5)
4. PA(i-14:0/i-12:0) + Cytidine triphosphate => CDP-DG(i-14:0/i-12:0) + Pyrophosphate; catalysed by Phosphatidate cytidylyltransferase 2 (CDS2); EC 2.7.7.41
5. CDP-DG(i-14:0/i-12:0) + Glycerol 3-phosphate => Cytidine monophosphate + PGP(i-14:0/i-12:0); catalysed by CDP-diacylglycerol--glycerol-3-phosphate 3-phosphatidyltransferase, mitochondrial (PGS1); EC 2.7.8.5
6. Water + PGP(i-14:0/i-12:0) => PG(i-14:0/i-12:0) + Phosphate; catalysed by Phosphatidylglycerophosphatase and protein-tyrosine phosphatase 1 (PTPMT1)
7. PG(i-14:0/i-12:0) + CDP-DG(a-25:0/i-22:0) => Cytidine monophosphate + CL(i-14:0/i-12:0/a-25:0/i-22:0); catalysed by Cardiolipin synthase (CRLS1)

## Linked pathways
Glycolysis via Dihydroxyacetone phosphate

## Proteins
Phosphatidate cytidylyltransferase 2 (CDS2, O95674); Cardiolipin synthase (CRLS1, Q9UJA2); CDP-diacylglycerol--glycerol-3-phosphate 3-phosphatidyltransferase, mitochondrial (PGS1, Q32NB8); Glycerol-3-phosphate acyltransferase 1, mitochondrial (GPAM, Q9HCL2); Glycerol-3-phosphate dehydrogenase [NAD(+)], cytoplasmic (GPD1, P21695); Phosphatidylglycerophosphatase and protein-tyrosine phosphatase 1 (PTPMT1, Q8WUK0); 1-acyl-sn-glycerol-3-phosphate acyltransferase epsilon (AGPAT5, Q9NUQ2)

## Metabolites
CDP-DG(a-25:0/i-22:0); CDP-DG(i-14:0/i-12:0); CL(i-14:0/i-12:0/a-25:0/i-22:0); Coenzyme A; Cytidine monophosphate; Cytidine triphosphate; Dihydroxyacetone phosphate; Glycerol 3-phosphate; Hydrogen Ion; Isododecanoyl-CoA; Isotetradecanoyl-CoA; LPA(i-14:0/0:0); NAD; NADH; PA(i-14:0/i-12:0); PG(i-14:0/i-12:0); PGP(i-14:0/i-12:0); Phosphate; Pyrophosphate; Water

## References
PMID 16678169, PMID 21173190, PMID 22409430, PMID 18238778, PMID 16460752, PMID 24549054, PMID 7772607, PMID 14702039, PMID 17974005